Pathway: Two-component system - Sphingobium sp. RAC03
KEGG pathway sphr02020
Organism: Sphingobium sp. RAC03 (Prokaryotes > Bacteria > Alphaproteobacteria > Sphingobium)
The steps and any description are KEGG's general ones. This genome's genes are matched to them by orthology.
Class: Environmental Information Processing > Signal transduction

Two-component signal transduction systems enable bacteria to sense, respond, and adapt to changes in their environment or in their intracellular state. Each two-component system consists of a sensor protein-histidine kinase (HK) and a response regulator (RR). In the prototypical two-component pathway, the sensor HK phosphorylates its own conserved His residue in response to a signal(s) in the environment. Subsequently, the phosphoryl group of HK is transferred onto a specific Asp residue on the RR. The activated RR can then effect changes in cellular physiology, often by regulating gene expression. Two-component pathways thus often enable cells to sense and respond to stimuli by inducing changes in transcription.

Interactions and regulation (reference wiring, genes placed by orthology):
- Key: -> activation, -| inhibition, => induced expression, =| repressed expression, --- binding, -+- dissociation, ..> indirect effect, -/- lost interaction, ... state change.
- Orthophosphate is linked to BSY17_2091 [phoR] (relation type not given)
- BSY17_2091 [phoR] -> phoB (phosphorylation)
- phoB => BSY17_1067 [ALP]
- Potassium cation -> BSY17_3184 [kdpD]
- BSY17_3184 [kdpD] -> BSY17_3185 [kdpE] (phosphorylation)
- BSY17_3185 [kdpE] => kdpA; kdpB; BSY17_3183 [kdpC]
- BSY17_981 [tctE] -> BSY17_980 [tctD] (phosphorylation)
- glnD -> BSY17_621 [glnB]
- BSY17_621 [glnB] -> BSY17_3009 [glnL]
- BSY17_3009 [glnL] -> ntrC (phosphorylation)
- ntrC => glnA
- Nitrogen is linked to BSY17_3009 [glnL] and BSY17_3007 [ntrY] (relation type not given)
- BSY17_3007 [ntrY] -> BSY17_3006 [ntrX] (phosphorylation)
- BSY17_756 [chvG] -> BSY17_755 [chvI] (phosphorylation)
- the complex of BSY17_2132 [cheA] + BSY17_417 [mcp]/BSY17_2141 [mcp]/BSY17_1808 [mcp] + BSY17_2133 [cheW] -> BSY17_2134 [cheY]; BSY17_2135 [cheB] (phosphorylation)
- BSY17_2135 [cheB] -| BSY17_417 [mcp]/BSY17_2141 [mcp]/BSY17_1808 [mcp] (demethylation)
- BSY17_2136 [cheR] -> BSY17_417 [mcp]/BSY17_2141 [mcp]/BSY17_1808 [mcp] (methylation)
- BSY17_1355 [divK] -| BSY17_1120 [cckA] (indirect effect)
- BSY17_1120 [cckA] -> BSY17_2542 [chpT] (phosphorylation)
- BSY17_2542 [chpT] -| BSY17_802 [cpdR] (phosphorylation)
- BSY17_2542 [chpT] -> BSY17_2793 [ctrA] (phosphorylation)
- Oxygen is linked to BSY17_1925 [fixL] (relation type not given)
- BSY17_1925 [fixL] -> BSY17_1926 [fixJ] (phosphorylation)
- BSY17_2863 [regB] -> BSY17_2862 [regA] (phosphorylation)
- BSY17_2862 [regA] => BSY17_1942 [CYC]/BSY17_3550 [CYC]; petA; BSY17_808 [CYTB]; BSY17_807 [CYC1]; ccoN; ccoO; BSY17_1969 [ccoQ]; ccoP; BSY17_997 [cydA]; cydB
- BSY17_1614 [two-component system, sensor histidine kinase] -> BSY17_2050 [hptB] (phosphorylation)
- flgM -| BSY17_844 [fliA]

Genes:
- BSY17_2091: sensory box protein [K07636; EC 2.7.13.3]
- phoB (BSY17_2085): phosphate regulon transcriptional regulatory protein PhoB [K07657]
- BSY17_1067: alkaline phosphatase family protein [K01077; EC 3.1.3.1]
- phoD (BSY17_274): alkaline phosphatase D [K01113; EC 3.1.3.1]
- phoD (BSY17_989): alkaline phosphatase D [K01113; EC 3.1.3.1]
- BSY17_3140: phoD-like phosphatase family protein [K01113; EC 3.1.3.1]
- BSY17_2090: PBP superfamily domain protein [K02040]
- BSY17_650: peptidase Do family protein [K04771; EC 3.4.21.107]
- BSY17_841: hypothetical protein [K02406]
- BSY17_844: RNA polymerase sigma factor, FliA/WhiG family protein [K02405]
- BSY17_851: motA/TolQ/ExbB proton channel family protein [K02556]
- motA (BSY17_863): flagellar motor stator protein MotA [K02556]
- BSY17_3184: universal stress family protein [K07646; EC 2.7.13.3]
- BSY17_3185: hypothetical protein [K07667]
- kdpA (BSY17_3182): K+-transporting ATPase, A subunit [K01546]
- kdpB (BSY17_3181): K+-transporting ATPase, B subunit [K01547; EC 7.2.2.6]
- BSY17_3183: K+-transporting ATPase, c chain family protein [K01548]
- BSY17_981: HAMP domain protein [K07649; EC 2.7.13.3]
- BSY17_980: hypothetical protein [K07774]
- BSY17_2382: cytochrome oxidase assembly family protein [K02259; EC 1.17.99.9]
- BSY17_3143: levansucrase/Invertase family protein [K00692; EC 2.4.1.10]
- dnaA (BSY17_763): chromosomal replication initiator protein DnaA [K02313]
- BSY17_756: HAMP domain protein [K14980; EC 2.7.13.3]
- BSY17_755: hypothetical protein [K14981]
- BSY17_3217: hpcH/HpaI aldolase/citrate lyase family protein [K01644; EC 4.1.3.34]
- BSY17_3462: hpcH/HpaI aldolase/citrate lyase family protein [K01644; EC 4.1.3.34]
- BSY17_2443: flp/Fap pilin component family protein [K02651]
- cpaB (BSY17_2398): Flp pilus assembly protein CpaB [K02279]
- BSY17_2397: bacterial type II and III secretion system family protein [K02280]
- BSY17_2395: response regulator [K02282]
- BSY17_2063: magnesium chelatase, subunit ChlI family protein [K02283; EC 7.4.2.8]
- BSY17_2394: type II secretion system (T2SS), F family protein [K12510]
- BSY17_2393: type II secretion system (T2SS), F family protein [K12511]
- glnD (BSY17_1460): protein-P-II uridylyltransferase [K00990; EC 2.7.7.59]
- BSY17_621: nitrogen regulatory P-II family protein [K04751]
- BSY17_3009: his Kinase A domain protein [K07708; EC 2.7.13.3]
- ntrC (BSY17_3008): nitrogen regulation protein NR [K07712]
- glnA (BSY17_622): glutamine synthetase, type I [K01915; EC 6.3.1.2]
- BSY17_3007: HAMP domain protein [K13598; EC 2.7.13.3]
- BSY17_3006: bacterial regulatory, Fis family protein [K13599]
- BSY17_263: acetyl-CoA C-acyltransferase family protein [K00626; EC 2.3.1.9]
- BSY17_3844: acetyl-CoA C-acyltransferase family protein [K00626; EC 2.3.1.9]
- BSY17_3804: acetyl-CoA C-acyltransferase family protein [K00626; EC 2.3.1.9]
- BSY17_3807: acetyl-CoA C-acyltransferase family protein [K00626; EC 2.3.1.9]
- BSY17_2695: acetyl-CoA C-acyltransferase family protein [K00626; EC 2.3.1.9]
- BSY17_803: dicarboxylate symporter family protein [K11103]
- rpoN (BSY17_1059): RNA polymerase sigma-54 factor [K03092]
- BSY17_2136: cheR methyltransferase, SAM binding domain protein [K00575; EC 2.1.1.80]
- BSY17_417: methyl-accepting chemotaxis (MCP) signaling domain protein [K03406]
- BSY17_2141: methyl-accepting chemotaxis (MCP) signaling domain protein [K03406]
- BSY17_1808: methyl-accepting chemotaxis (MCP) signaling domain protein [K03406]
- BSY17_2133: cheW-like domain protein [K03408]
- BSY17_2132: cheW-like domain protein [K03407; EC 2.7.13.3]
- BSY17_2134: response regulator [K03413]
- BSY17_2135: cheB methylesterase family protein [K03412; EC 3.1.1.61, 3.5.1.44]
- BSY17_1355: response regulator [K11443]
- BSY17_1120: sensory box protein [K13587; EC 2.7.13.3]
- BSY17_2542: hypothetical protein [K13588]
- BSY17_2793: hypothetical protein [K13584]
- BSY17_802: response regulator [K13589]
- BSY17_1005: TRAP transporter, DctM subunit [K11690]
- BSY17_1925: sensory box protein [K14986; EC 2.7.13.3]
- BSY17_1926: bacterial regulatory s, luxR family protein [K14987]
- BSY17_840: AAA domain family protein [K10943]
- BSY17_2558: enoyl-CoA hydratase/isomerase family protein [K13816]
- glsA (BSY17_2956): glutaminase A [K01425; EC 3.5.1.2]
- BSY17_2863: histidine kinase-, DNA gyrase B-, and HSP90-like ATPase family protein [K15011; EC 2.7.13.3]
- BSY17_2862: bacterial regulatory, Fis family protein [K15012]
- petA (BSY17_809): ubiquinol-cytochrome c reductase, iron-sulfur subunit [K00411; EC 7.1.1.8]
- BSY17_808: hypothetical protein [K00412]
- BSY17_807: cytochrome C1 family protein [K00413]
- BSY17_1942: cytochrome c family protein [K08738]
- BSY17_3550: cytochrome c domain protein [K08738]
- ccoN (BSY17_1967): cytochrome c oxidase, cbb3-type, subunit I [K00404; EC 7.1.1.9]
- ccoO (BSY17_1968): cytochrome c oxidase, cbb3-type, subunit II [K00405]
- BSY17_1969: cbb3-type cytochrome oxidase component FixQ family protein [K00407]
- ccoP (BSY17_1970): cytochrome c oxidase, cbb3-type, subunit III [K00406]
- BSY17_997: bacterial Cytochrome Ubiquinol Oxidase family protein [K00425; EC 7.1.1.7]
- cydB (BSY17_998): cytochrome d ubiquinol oxidase, subunit II [K00426; EC 7.1.1.7]
- BSY17_2042: type I secretion outer membrane, TolC family protein [K12340]
- BSY17_360: polysaccharide biosynthesis/export family protein [K01991]
- BSY17_675: polysaccharide biosynthesis/export family protein [K01991]
- BSY17_2499: polysaccharide biosynthesis/export family protein [K01991]
- BSY17_1466: low molecular weight phosphotyrosine phosphatase family protein [K25307; EC 3.1.3.48]
- BSY17_2497: UDP-N-acetylglucosamine 2-epimerase [K01791; EC 5.1.3.14]
- BSY17_2498: nucleotide sugar dehydrogenase family protein [K02472; EC 1.1.1.336]
- BSY17_3554: glycosyl hydrolase 9 family protein [K01179; EC 3.2.1.4]
- BSY17_3374: fecR family protein [K07165]
- BSY17_959: fecR family protein [K07165]
- BSY17_2609: fecR family protein [K07165]
- BSY17_3113: fecR family protein [K07165]
- BSY17_2466: fecR family protein [K07165]
- BSY17_2528: araC-like ligand binding domain protein [K07165]
- BSY17_1614: sensory box protein [K20975; EC 2.7.13.3]
- BSY17_2050: hpt domain protein [K20976]
- flgM (BSY17_848): flagellar biosynthesis anti-sigma factor FlgM [K02398]
- BSY17_702: methyl-accepting chemotaxis (MCP) signaling domain protein
